Polyprenyl Metabolism in an organism or community that the file does not name
Subsystem of SRR9275362.asm1 (Gibbons-Lab/2021_microbiome_course_data), a genome-scale metabolic model of an organism or community that the file does not name. It holds 8 reactions and 3 genes.
The model file names no subsystems; reactions are grouped by the subsystem or pathway that their identifiers have in BiGG, VMH, KEGG or MetaCyc, so a group may be only a fragment of its pathway.

1. HMEDS
   2-C-methyl-D-erythritol 2,4-cyclodiphosphate + 2 Reduced ferredoxin → 2 Oxidized ferredoxin + H2O + Hmbpp c  (cytosol)
   Genes: k141_19_130

2. HMEDR
   2 H+ + Hmbpp c + NADH → H2O + Isopentenyl diphosphate + NAD+  (cytosol)
   Genes: k141_19_34

3. DCPDPS
   Farnesyl diphosphate + 7 Isopentenyl diphosphate → (E,E,E,E,E,E,E,Z,Z) Decaprenyl diphosphate + 7 Diphosphate  (cytosol)

4. UDPDPS2
   (E,E,E,E,E,E,E,Z,Z) Decaprenyl diphosphate + Isopentenyl diphosphate + H+ → Diphosphate + Undecaprenyl diphosphate  (cytosol)
   Genes: k141_19_127

5. Decaprenyl synthase (DPPS), EC 2.5.1.91
   Farnesyl diphosphate + 7 Isopentenyl diphosphate → All trans Decaprenyl diphosphate + 7 Diphosphate  (cytosol)
   Genes: k141_19_127

6. Undecaprenyl-diphosphate synthase (UDPDPS)
   All trans Decaprenyl diphosphate + Isopentenyl diphosphate + H+ → Diphosphate + Undecaprenyl diphosphate  (cytosol)
   Genes: k141_19_127

7. IPDPUDCT
   Geranylgeranyl diphosphate + 7 Isopentenyl diphosphate + H+ → 7 Diphosphate + Undecaprenyl diphosphate  (cytosol)
   Genes: k141_19_127

8. 2C-methyl-D-erythritol 2,4 cyclodiphosphate dehydratase (MECDPDH)
   2-C-methyl-D-erythritol 2,4-cyclodiphosphate + H+ → 1-hydroxy-2-methyl-2-(E)-butenyl 4-diphosphate + H2O  (cytosol)
   Genes: k141_19_130

Genes: k141_19_127, k141_19_34, k141_19_130